# Microbial metabolism in diverse environments - Acidianus hospitalis
KEGG pathway aho01120
Organism: Acidianus hospitalis (Prokaryotes > Archaea > Thermoproteota > Acidianus)
Derived from the reference map by orthology, which does not show that the pathway is active here.
Class: Pathway map

Hydroxypropionate-hydroxybutylate cycle (module M00375, complete in this genome):
(1) Acetyl-CoA <=> Malonyl-CoA. ATP + Acetyl-CoA + HCO3- <=> ADP + Orthophosphate + Malonyl-CoA (R00742, EC 6.4.1.2). Catalysed by acetyl-CoA/propionyl-CoA carboxylase: Ahos_2119; acetyl-CoA/propionyl-CoA carboxylase: Ahos_2117; biotin carboxyl carrier protein: Ahos_2118.
(2) Malonyl-CoA <=> 3-Oxopropanoate. 3-Oxopropanoate + CoA + NADP+ <=> Malonyl-CoA + NADPH + H+ (R00740, EC 1.2.1.75). Catalysed by malonyl-CoA/succinyl-CoA reductase (NADPH): Ahos_2348.
(3) 3-Oxopropanoate <=> 3-Hydroxypropanoate. 3-Hydroxypropanoate + NADP+ <=> 3-Oxopropanoate + NADPH + H+ (R09289, EC 1.1.1.298). Catalysed by 3-hydroxypropionate dehydrogenase (NADP+): Ahos_1103.
(4) 3-Hydroxypropanoate <=> 3-Hydroxypropionyl-CoA. 3-Hydroxypropionyl-CoA + Diphosphate + AMP <=> 3-Hydroxypropanoate + CoA + ATP (R09286, EC 6.2.1.36). Catalysed by 3-hydroxypropionyl-coenzyme A synthetase: Ahos_2066.
(5) 3-Hydroxypropionyl-CoA <=> Propenoyl-CoA. 3-Hydroxypropionyl-CoA <=> Propenoyl-CoA + H2O (R03045, EC 4.2.1.116). Catalysed by 3-hydroxypropionyl-coenzyme A dehydratase: Ahos_1095.
(6) Propenoyl-CoA <=> Propanoyl-CoA. Propanoyl-CoA + NADP+ <=> Propenoyl-CoA + NADPH + H+ (R00919, EC 1.3.1.84). Catalysed by acryloyl-coenzyme A reductase: Ahos_2283.
(7) Propanoyl-CoA <=> (S)-Methylmalonyl-CoA. ATP + Propanoyl-CoA + HCO3- <=> ADP + Orthophosphate + (S)-Methylmalonyl-CoA (R01859, EC 6.4.1.3). Catalysed by acetyl-CoA/propionyl-CoA carboxylase: Ahos_2119; acetyl-CoA/propionyl-CoA carboxylase: Ahos_2117; biotin carboxyl carrier protein: Ahos_2118.
(8) (S)-Methylmalonyl-CoA <=> (R)-Methylmalonyl-CoA. (R)-Methylmalonyl-CoA <=> (S)-Methylmalonyl-CoA (R02765, EC 5.1.99.1). Catalysed by methylmalonyl-CoA/ethylmalonyl-CoA epimerase: Ahos_2217.
(9) (R)-Methylmalonyl-CoA <=> Succinyl-CoA (R00833, EC 5.4.99.2). Catalysed by methylmalonyl-CoA mutase, N-terminal domain: Ahos_2216; methylmalonyl-CoA mutase, C-terminal domain: Ahos_0509.
(10) Succinyl-CoA <=> Succinate semialdehyde. Succinyl-CoA + NADPH + H+ <=> Succinate semialdehyde + NADP+ + CoA (R09280, EC 1.2.1.76). Catalysed by malonyl-CoA/succinyl-CoA reductase (NADPH): Ahos_2348; succinyl-CoA reductase: Ahos_0324.
(11) Succinate semialdehyde <=> 4-Hydroxybutanoic acid. 4-Hydroxybutanoic acid + NADP+ <=> Succinate semialdehyde + H+ + NADPH (R09281, EC 1.1.1.-). Catalysed by succinate semialdehyde reductase (NADPH): Ahos_2277.
(12) 4-Hydroxybutanoic acid <=> 4-Hydroxybutyryl-CoA. 4-Hydroxybutanoic acid + ATP + CoA <=> 4-Hydroxybutyryl-CoA + AMP + Diphosphate (R09279, EC 6.2.1.40). Catalysed by 4-hydroxybutyrate---CoA ligase (AMP-forming): Ahos_0918; 4-hydroxybutyrate---CoA ligase (AMP-forming): Ahos_2275.
(13) 4-Hydroxybutyryl-CoA <=> Crotonoyl-CoA. 4-Hydroxybutyryl-CoA <=> Crotonoyl-CoA + H2O (R10782, EC 4.2.1.120). Catalysed by 4-hydroxybutyryl-CoA dehydratase / vinylacetyl-CoA-Delta-isomerase: Ahos_2036.
(14) Crotonoyl-CoA <=> (S)-3-Hydroxybutanoyl-CoA. (S)-3-Hydroxybutanoyl-CoA <=> Crotonoyl-CoA + H2O (R03026, EC 4.2.1.17). Catalysed by enoyl-CoA hydratase / 3-hydroxyacyl-CoA dehydrogenase: Ahos_2276.
(15) (S)-3-Hydroxybutanoyl-CoA <=> Acetoacetyl-CoA. (S)-3-Hydroxybutanoyl-CoA + NAD+ <=> Acetoacetyl-CoA + NADH + H+ (R01975, EC 1.1.1.35). Catalysed by enoyl-CoA hydratase / 3-hydroxyacyl-CoA dehydrogenase: Ahos_2276.
(16) Acetoacetyl-CoA <=> Acetyl-CoA. 2 Acetyl-CoA <=> CoA + Acetoacetyl-CoA (R00238, EC 2.3.1.9). Catalysed by acetyl-CoA C-acetyltransferase: Ahos_1303, Ahos_2176.

Non-phosphorylative Entner-Doudoroff pathway, gluconate/galactonate => glycerate (module M00309, complete in this genome):
(1) D-Gluconic acid <=> 2-Dehydro-3-deoxy-D-gluconate. D-Gluconic acid <=> 2-Dehydro-3-deoxy-D-gluconate + H2O (R01538, EC 4.2.1.140). Catalysed by gluconate/galactonate dehydratase: Ahos_0261.
(2) 2-Dehydro-3-deoxy-D-gluconate <=> D-Glyceraldehyde + Pyruvate (R08570, EC 4.1.2.55). Catalysed by 2-dehydro-3-deoxy-phosphogluconate/2-dehydro-3-deoxy-6-phosphogalactonate aldolase: Ahos_0260.
(3) New starting compound: D-Galactonate <=> 2-Dehydro-3-deoxy-D-galactonate. D-Galactonate <=> 2-Dehydro-3-deoxy-D-galactonate + H2O (R03033, EC 4.2.1.140, 4.2.1.6). Catalysed by galactonate dehydratase: Ahos_0325; gluconate/galactonate dehydratase: Ahos_0261.
(4) 2-Dehydro-3-deoxy-D-galactonate <=> D-Glyceraldehyde + Pyruvate. 2-Dehydro-3-deoxy-D-galactonate <=> Pyruvate + D-Glyceraldehyde (R10616, EC 4.1.2.55). Catalysed by 2-dehydro-3-deoxy-phosphogluconate/2-dehydro-3-deoxy-6-phosphogalactonate aldolase: Ahos_0260.
(5) D-Glyceraldehyde <=> D-Glycerate. D-Glyceraldehyde + NADP+ + H2O <=> D-Glycerate + NADPH + H+ (R10615, EC 1.2.1.89). Catalysed by D-glyceraldehyde dehydrogenase (NADP+): Ahos_0275.

Pentose phosphate pathway, archaea, fructose-6P => ribose-5P (module M00580, complete in this genome):
(1) D-Fructose 6-phosphate <=> D-arabino-Hex-3-ulose 6-phosphate. D-arabino-Hex-3-ulose 6-phosphate <=> D-Fructose 6-phosphate (R05339, EC 5.3.1.27). Catalysed by 6-phospho-3-hexuloisomerase: Ahos_0880.
(2) D-arabino-Hex-3-ulose 6-phosphate <=> D-Ribulose 5-phosphate. D-Ribulose 5-phosphate + Formaldehyde <=> D-arabino-Hex-3-ulose 6-phosphate (R05338, EC 4.1.2.43). Catalysed by 3-hexulose-6-phosphate synthase: Ahos_0599.
(3) D-Ribulose 5-phosphate <=> D-Ribose 5-phosphate. D-Ribose 5-phosphate <=> D-Ribulose 5-phosphate (R01056, EC 5.3.1.6). Catalysed by ribose 5-phosphate isomerase A: Ahos_0789.

CAM (Crassulacean acid metabolism), dark (module M00168, complete in this genome):
(1) Phosphoenolpyruvate + CO2 <=> Oxaloacetate. Orthophosphate + Oxaloacetate <=> H2O + Phosphoenolpyruvate + CO2 (R00345, EC 4.1.1.31). Catalysed by phosphoenolpyruvate carboxylase: Ahos_2286.
(2) Oxaloacetate <=> (S)-Malate. (S)-Malate + NAD+ <=> Oxaloacetate + NADH + H+ (R00342, EC 1.1.1.37). Catalysed by malate dehydrogenase: Ahos_0311.

Dicarboxylate-hydroxybutyrate cycle (module M00374, partly present):
(1) Acetyl-CoA <=> Pyruvate. 2 Reduced ferredoxin + Acetyl-CoA + CO2 + 2 H+ <=> 2 Oxidized ferredoxin + Pyruvate + CoA (R01196, EC 1.2.7.1, 1.2.7.11). Catalysed by pyruvate ferredoxin oxidoreductase alpha subunit: Ahos_1950; pyruvate ferredoxin oxidoreductase beta subunit: Ahos_1949; pyruvate ferredoxin oxidoreductase delta subunit: Ahos_1951; pyruvate ferredoxin oxidoreductase gamma subunit: Ahos_1952; 2-oxoglutarate/2-oxoacid ferredoxin oxidoreductase subunit alpha: Ahos_0090, Ahos_0300; 2-oxoglutarate/2-oxoacid ferredoxin oxidoreductase subunit beta: Ahos_0089, Ahos_0301.
(2) Pyruvate <=> Phosphoenolpyruvate. ATP + Pyruvate + H2O <=> AMP + Phosphoenolpyruvate + Orthophosphate (R00199, EC 2.7.9.2). Catalysed by pyruvate, water dikinase: Ahos_1358.
(3) Phosphoenolpyruvate <=> Oxaloacetate. Reaction R00345 (Ahos_2286), as in step 1 of module M00168.
(4) Oxaloacetate <=> (S)-Malate. Reaction R00342 (Ahos_0311), as in step 2 of module M00168.
(5) (S)-Malate <=> Fumarate. (S)-Malate <=> Fumarate + H2O (R01082, EC 4.2.1.2). Catalysed by fumarate hydratase, class II: Ahos_0893.
(6) Fumarate <=> Succinate. Quinone + Succinate <=> Hydroquinone + Fumarate (R02164, EC 1.3.5.1). Catalysed by succinate dehydrogenase flavoprotein subunit: Ahos_2158; succinate dehydrogenase iron-sulfur subunit: Ahos_0244, Ahos_2159; succinate dehydrogenase cytochrome b subunit: Ahos_2160; succinate dehydrogenase membrane anchor subunit: Ahos_0245, Ahos_0246; succinate dehydrogenase subunit D: (SdhD), Ahos_2161.
(7) Succinate <=> Succinyl-CoA. ATP + Succinate + CoA <=> ADP + Orthophosphate + Succinyl-CoA (R00405, EC 6.2.1.5). Catalysed by succinyl-CoA synthetase alpha subunit: Ahos_1485; succinyl-CoA synthetase beta subunit: Ahos_1484.
(8) Succinyl-CoA <=> Succinate semialdehyde. Reaction R09280 (Ahos_2348, Ahos_0324), as in step 10 of module M00375.
(9) Succinate semialdehyde <=> 4-Hydroxybutanoic acid. Reaction R09281 (Ahos_2277), as in step 11 of module M00375.
(10) 4-Hydroxybutanoic acid <=> 4-Hydroxybutyryl-CoA. Reaction R09279 (Ahos_0918, Ahos_2275), as in step 12 of module M00375.
(11) 4-Hydroxybutyryl-CoA <=> Crotonoyl-CoA. Reaction R10782 (Ahos_2036), as in step 13 of module M00375.
(12) Crotonoyl-CoA <=> (S)-3-Hydroxybutanoyl-CoA. Reaction R03026 (Ahos_2276), as in step 14 of module M00375.
(13) (S)-3-Hydroxybutanoyl-CoA <=> Acetoacetyl-CoA. Reaction R01975 (Ahos_2276), as in step 15 of module M00375.
(14) Acetoacetyl-CoA <=> Acetyl-CoA. Reaction R00238 (Ahos_1303, Ahos_2176), as in step 16 of module M00375.

Reductive citrate cycle (Arnon-Buchanan cycle) (module M00173, partly present):
(1) Acetyl-CoA <=> Pyruvate. Reaction R01196 (Ahos_1950, Ahos_1949, Ahos_1951, Ahos_1952, Ahos_0090, Ahos_0300, Ahos_0089, Ahos_0301), as in step 1 of module M00374.
(2) Pyruvate <=> Phosphoenolpyruvate. Reaction R00199 (Ahos_1358), as in step 2 of module M00374.
(3) Phosphoenolpyruvate <=> Oxaloacetate. Reaction R00345 (Ahos_2286), as in step 1 of module M00168.
(4) Oxaloacetate <=> (S)-Malate. Reaction R00342 (Ahos_0311), as in step 2 of module M00168.
(5) (S)-Malate <=> Fumarate. Reaction R01082 (Ahos_0893), as in step 5 of module M00374.
(6) Fumarate <=> Succinate. Reaction R02164 (Ahos_2158, Ahos_0244, Ahos_2159, Ahos_2160, Ahos_0245, Ahos_0246, (SdhD), Ahos_2161), as in step 6 of module M00374.
(7) Succinate <=> Succinyl-CoA. Reaction R00405 (Ahos_1485, Ahos_1484), as in step 7 of module M00374.
(8) Succinyl-CoA <=> 2-Oxoglutarate. 2 Reduced ferredoxin + Succinyl-CoA + CO2 + 2 H+ <=> 2 Oxidized ferredoxin + 2-Oxoglutarate + CoA (R01197, EC 1.2.7.11, 1.2.7.3). Catalysed by 2-oxoglutarate/2-oxoacid ferredoxin oxidoreductase subunit alpha: Ahos_0090, Ahos_0300; 2-oxoglutarate/2-oxoacid ferredoxin oxidoreductase subunit beta: Ahos_0089, Ahos_0301.
(9) 2-Oxoglutarate <=> Isocitrate. Isocitrate + NADP+ <=> 2-Oxoglutarate + CO2 + NADPH + H+ (R00267, EC 1.1.1.42). Catalysed by isocitrate dehydrogenase: Ahos_2353.
(10) Isocitrate <=> cis-Aconitate. Isocitrate <=> cis-Aconitate + H2O (R01900, EC 4.2.1.3). Catalysed by aconitate hydratase: Ahos_0930.
(11) cis-Aconitate <=> Citrate. Citrate <=> cis-Aconitate + H2O (R01325, EC 4.2.1.3). Catalysed by aconitate hydratase: Ahos_0930.
(12) Citrate <=> (3S)-Citryl-CoA. Reaction R01322. No gene is listed for this step.
(13) (3S)-Citryl-CoA <=> Oxaloacetate + Acetyl-CoA. Reaction R00354. No gene is listed for this step.

Formaldehyde assimilation, serine pathway (module M00346, partly present):
(1) Glycine <=> L-Serine. 5,10-Methylenetetrahydrofolate + Glycine + H2O <=> Tetrahydrofolate + L-Serine (R00945, EC 2.1.2.1). Catalysed by glycine hydroxymethyltransferase: Ahos_1306.
(2) L-Serine <=> Hydroxypyruvate. Reaction R00588. No gene is listed for this step.
(3) Hydroxypyruvate <=> D-Glycerate. D-Glycerate + NAD+ <=> Hydroxypyruvate + NADH + H+ (R01388, EC 1.1.1.26). Catalysed by glyoxylate reductase: Ahos_0535.
(4) D-Glycerate <=> 2-Phospho-D-glycerate. D-Glycerate + ATP <=> 2-Phospho-D-glycerate + ADP (R08572, EC 2.7.1.165). Catalysed by glycerate 2-kinase: Ahos_0545.
(5) 2-Phospho-D-glycerate <=> Phosphoenolpyruvate. 2-Phospho-D-glycerate <=> Phosphoenolpyruvate + H2O (R00658, EC 4.2.1.11). Catalysed by enolase 1/2/3: Ahos_1331.
(6) Phosphoenolpyruvate <=> Oxaloacetate. Reaction R00345 (Ahos_2286), as in step 1 of module M00168.
(7) Oxaloacetate <=> (S)-Malate. Reaction R00342 (Ahos_0311), as in step 2 of module M00168.
(8) (S)-Malate <=> L-Malyl-CoA. Reaction R01256. No gene is listed for this step.
(9) L-Malyl-CoA <=> Glyoxylate. Reaction R00473. No gene is listed for this step.
(10) Glyoxylate <=> Glycine. Reaction R00588. No gene is listed for this step.

Semi-phosphorylative Entner-Doudoroff pathway, gluconate => glycerate-3P (module M00308, partly present):
(1) D-Gluconic acid <=> 2-Dehydro-3-deoxy-D-gluconate. Reaction R01538 (Ahos_0261), as in step 1 of module M00309.
(2) 2-Dehydro-3-deoxy-D-gluconate <=> 2-Dehydro-3-deoxy-6-phospho-D-gluconate. Reaction R01541. No gene is listed for this step.
(3) 2-Dehydro-3-deoxy-6-phospho-D-gluconate <=> D-Glyceraldehyde 3-phosphate + Pyruvate (R05605, EC 4.1.2.55). Catalysed by 2-dehydro-3-deoxy-phosphogluconate/2-dehydro-3-deoxy-6-phosphogalactonate aldolase: Ahos_0260.
(4) D-Glyceraldehyde 3-phosphate <=> 3-Phospho-D-glyceroyl phosphate. D-Glyceraldehyde 3-phosphate + Orthophosphate + NAD+ <=> 3-Phospho-D-glyceroyl phosphate + NADH + H+ (R01061, EC 1.2.1.59). Catalysed by glyceraldehyde-3-phosphate dehydrogenase (NAD(P)+) (phosphorylating): Ahos_1308. Alternatively: D-Glyceraldehyde 3-phosphate + Orthophosphate + NADP+ <=> 3-Phospho-D-glyceroyl phosphate + NADPH + H+ (R01063, EC 1.2.1.59). Catalysed by glyceraldehyde-3-phosphate dehydrogenase (NAD(P)+) (phosphorylating): Ahos_1308.
(5) 3-Phospho-D-glyceroyl phosphate <=> 3-Phospho-D-glycerate. ATP + 3-Phospho-D-glycerate <=> ADP + 3-Phospho-D-glyceroyl phosphate (R01512, EC 2.7.2.3). Catalysed by phosphoglycerate kinase: Ahos_1309.

Pentose phosphate pathway, non-oxidative phase, fructose-6P => ribose-5P (module M00007, partly present):
(1) D-Fructose 6-phosphate + D-Glyceraldehyde 3-phosphate <=> D-Erythrose 4-phosphate + D-Xylulose 5-phosphate (R01067, EC 2.2.1.1). Catalysed by transketolase: Ahos_1218, Ahos_1219.
(2) D-Erythrose 4-phosphate + D-Fructose 6-phosphate <=> Sedoheptulose 7-phosphate + D-Glyceraldehyde 3-phosphate. Reaction R08575. No gene is listed for this step.
(3) Sedoheptulose 7-phosphate + D-Glyceraldehyde 3-phosphate <=> D-Ribose 5-phosphate + D-Xylulose 5-phosphate (R01641, EC 2.2.1.1). Catalysed by transketolase: Ahos_1218, Ahos_1219.
(4) D-Xylulose 5-phosphate <=> D-Ribulose 5-phosphate. Reaction R01529. No gene is listed for this step.
(5) D-Ribulose 5-phosphate <=> D-Ribose 5-phosphate. Reaction R01056 (Ahos_0789), as in step 3 of module M00580.

Further reactions:
* (2S)-Ethylmalonyl-CoA <=> (2R)-Ethylmalonyl-CoA (R09979, EC 5.1.99.1). Catalysed by methylmalonyl-CoA/ethylmalonyl-CoA epimerase: Ahos_2217.
* Oxaloacetate + Acetyl-CoA <=> Citrate. Citrate + CoA <=> Acetyl-CoA + H2O + Oxaloacetate (R00351, EC 2.3.3.1, 2.3.3.5). Catalysed by citrate synthase: Ahos_0304, Ahos_2111.
* Isocitrate <=> Oxalosuccinate. Isocitrate + NADP+ <=> Oxalosuccinate + NADPH + H+ (R01899, EC 1.1.1.42). Catalysed by isocitrate dehydrogenase: Ahos_2353.
* Oxalosuccinate <=> 2-Oxoglutarate. Oxalosuccinate <=> 2-Oxoglutarate + CO2 (R00268, EC 1.1.1.42). Catalysed by isocitrate dehydrogenase: Ahos_2353.
* 2-Oxoglutarate <=> L-Glutamate. L-Glutamate + NADP+ + H2O <=> 2-Oxoglutarate + Ammonia + NADPH + H+ (R00248, EC 1.4.1.3). Catalysed by glutamate dehydrogenase (NAD(P)+): Ahos_0494.
* D-Glyceraldehyde 3-phosphate <=> Glycerone phosphate (R01015, EC 5.3.1.1). Catalysed by triosephosphate isomerase (TIM): Ahos_0900.
* D-Glyceraldehyde 3-phosphate + Glycerone phosphate <=> D-Fructose 1,6-bisphosphate. D-Fructose 1,6-bisphosphate <=> Glycerone phosphate + D-Glyceraldehyde 3-phosphate (R01068, EC 4.1.2.13). Catalysed by fructose 1,6-bisphosphate aldolase/phosphatase: Ahos_0791; fructose-bisphosphate aldolase, class I: Ahos_1076.
* D-Fructose 1,6-bisphosphate <=> D-Fructose 6-phosphate. D-Fructose 1,6-bisphosphate + H2O <=> D-Fructose 6-phosphate + Orthophosphate (R00762, EC 3.1.3.11). Catalysed by fructose 1,6-bisphosphate aldolase/phosphatase: Ahos_0791.
* D-Erythrose 4-phosphate + Glycerone phosphate <=> Sedoheptulose 1,7-bisphosphate. Sedoheptulose 1,7-bisphosphate <=> Glycerone phosphate + D-Erythrose 4-phosphate (R01829, EC 4.1.2.13). Catalysed by fructose-bisphosphate aldolase, class I: Ahos_1076.
* D-Fructose 6-phosphate <=> alpha-D-Glucose 6-phosphate. alpha-D-Glucose 6-phosphate <=> D-Fructose 6-phosphate (R13199, EC 5.3.1.9). Catalysed by glucose/mannose-6-phosphate isomerase: Ahos_0490.
* alpha-D-Glucose 6-phosphate <=> beta-D-Glucose 6-phosphate (R02739, EC 5.3.1.9). Catalysed by glucose/mannose-6-phosphate isomerase: Ahos_0490.
* Coenzyme M 7-mercaptoheptanoylthreonine-phosphate heterodisulfide <=> Coenzyme B + Coenzyme M. Coenzyme B + Coenzyme M + 2 Oxidized ferredoxin <=> Coenzyme M 7-mercaptoheptanoylthreonine-phosphate heterodisulfide + 2 Reduced ferredoxin + 2 H+ (R11931, EC 1.8.7.3). Catalysed by heterodisulfide reductase subunit A2: Ahos_1694; heterodisulfide reductase subunit B2: Ahos_1691, Ahos_1695.
* Coenzyme M 7-mercaptoheptanoylthreonine-phosphate heterodisulfide <=> Coenzyme B + Coenzyme M. Coenzyme B + Coenzyme M + 2 Coenzyme F420 + 2 Reduced ferredoxin + 2 H+ <=> Coenzyme M 7-mercaptoheptanoylthreonine-phosphate heterodisulfide + 2 Reduced coenzyme F420 + 2 Oxidized ferredoxin (R11928, EC 1.8.98.4). Catalysed by heterodisulfide reductase subunit A2: Ahos_1694; heterodisulfide reductase subunit B2: Ahos_1691, Ahos_1695.
* Coenzyme M 7-mercaptoheptanoylthreonine-phosphate heterodisulfide <=> Coenzyme B + Coenzyme M. Coenzyme B + Coenzyme M + 2 Reduced ferredoxin + 2 H+ <=> Coenzyme M 7-mercaptoheptanoylthreonine-phosphate heterodisulfide + 2 Oxidized ferredoxin + 2 Hydrogen (R11943, EC 1.8.98.5). Catalysed by heterodisulfide reductase subunit A2: Ahos_1694; heterodisulfide reductase subunit B2: Ahos_1691, Ahos_1695.
* Coenzyme M 7-mercaptoheptanoylthreonine-phosphate heterodisulfide <=> Coenzyme B + Coenzyme M. Coenzyme B + Coenzyme M + 2 Reduced ferredoxin + 2 CO2 + 2 H+ <=> Coenzyme M 7-mercaptoheptanoylthreonine-phosphate heterodisulfide + 2 Oxidized ferredoxin + 2 Formate (R11944, EC 1.8.98.6). Catalysed by heterodisulfide reductase subunit A2: Ahos_1694; heterodisulfide reductase subunit B2: Ahos_1691, Ahos_1695; formate dehydrogenase (coenzyme F420) alpha subunit: Ahos_2012.
* Acetate <=> Acetyl-CoA. ATP + Acetate + CoA <=> AMP + Diphosphate + Acetyl-CoA (R00235, EC 6.2.1.1). Catalysed by acetyl-CoA synthetase: Ahos_1005.
* Maleic acid <=> Fumarate (R01087, EC 5.2.1.1). Catalysed by maleate isomerase: Ahos_2039.
* (2R)-3-Sulfolactate <=> 3-Sulfopyruvate. (2R)-3-Sulfolactate + NAD+ <=> 3-Sulfopyruvate + NADH + H+ (R07136, EC 1.1.1.37). Catalysed by malate dehydrogenase: Ahos_0311.
* L-Aspartate <=> 4-Phospho-L-aspartate. ATP + L-Aspartate <=> ADP + 4-Phospho-L-aspartate (R00480, EC 2.7.2.4). Catalysed by aspartate kinase: Ahos_1363.
* 4-Phospho-L-aspartate <=> L-Aspartate 4-semialdehyde. L-Aspartate 4-semialdehyde + Orthophosphate + NADP+ <=> 4-Phospho-L-aspartate + NADPH + H+ (R02291, EC 1.2.1.11). Catalysed by aspartate-semialdehyde dehydrogenase: Ahos_1364.
* Thiosulfate <=> Tetrathionate. 2 Thiosulfate + Decylubiquinone <=> Tetrathionate + Decylubiquinol (R07177, EC 1.8.5.2). Catalysed by thiosulfate dehydrogenase (quinone) small subunit: Ahos_0112, Ahos_0239; thiosulfate dehydrogenase (quinone) large subunit: Ahos_0113, Ahos_0238.
* (Z)-But-2-ene-1,2,3-tricarboxylate <=> (2S,3R)-3-Hydroxybutane-1,2,3-tricarboxylate. (2S,3R)-3-Hydroxybutane-1,2,3-tricarboxylate <=> (Z)-But-2-ene-1,2,3-tricarboxylate + H2O (R04425, EC 4.2.1.99). Catalysed by aconitate hydratase A / 2-methylisocitrate dehydratase: Ahos_0930.
* Acetate <=> Acetyl-CoA. ATP + Acetate + CoA <=> ADP + Acetyl-CoA + Orthophosphate (R00229, EC 6.2.1.13). Catalysed by acetate---CoA ligase (ADP-forming): Ahos_2063.
* Glycolate <=> Glyoxylate. Glycolate + Oxygen <=> Glyoxylate + Hydrogen peroxide (R00475, EC 1.1.3.15). Catalysed by glycolate dehydrogenase FAD-linked subunit: Ahos_1955.
* Glycolate <=> Glyoxylate. Glycolate + Acceptor <=> Glyoxylate + Reduced acceptor (R00476, EC 1.1.99.14). Catalysed by glycolate dehydrogenase FAD-linked subunit: Ahos_1955.
* Glycolate <=> Glyoxylate. Glycolate + NAD+ <=> Glyoxylate + NADH + H+ (R00717, EC 1.1.1.26). Catalysed by glyoxylate reductase: Ahos_0535.
* Pyruvate <=> Phosphoenolpyruvate. ATP + Pyruvate <=> ADP + Phosphoenolpyruvate (R00200, EC 2.7.1.40). Catalysed by pyruvate kinase: Ahos_2264.
* Pyruvate <=> Acetyl-CoA. Pyruvate + CoA + NAD+ <=> Acetyl-CoA + CO2 + NADH + H+ (R00209, EC 1.2.1.104). Catalysed by dihydrolipoyl dehydrogenase: Ahos_0087, Ahos_0541, Ahos_1122, Ahos_1700.
* L-Glutamate <=> 2-Oxoglutarate. L-Glutamate + NAD+ + H2O <=> 2-Oxoglutarate + Ammonia + NADH + H+ (R00243, EC 1.4.1.3). Catalysed by glutamate dehydrogenase (NAD(P)+): Ahos_0494.
* 2-Oxoglutarate <=> Succinyl-CoA. 2-Oxoglutarate + CoA + NAD+ <=> Succinyl-CoA + CO2 + NADH + H+ (R08549, EC 1.2.1.105). Catalysed by dihydrolipoyl dehydrogenase: Ahos_0087, Ahos_0541, Ahos_1122, Ahos_1700.
* L-Glutamate <=> L-Glutamyl-tRNA(Glu). tRNA(Glu) + L-Glutamate + ATP <=> L-Glutamyl-tRNA(Glu) + Diphosphate + AMP (R05578, EC 6.1.1.17). Catalysed by glutamyl-tRNA synthetase: Ahos_0593.
* L-Glutamyl-tRNA(Glu) <=> (S)-4-Amino-5-oxopentanoate. L-Glutamyl-tRNA(Glu) + NADPH + H+ <=> (S)-4-Amino-5-oxopentanoate + tRNA(Glu) + NADP+ (R04109, EC 1.2.1.70). Catalysed by glutamyl-tRNA reductase: Ahos_0623.
* (S)-4-Amino-5-oxopentanoate <=> 5-Aminolevulinate. 5-Aminolevulinate <=> (S)-4-Amino-5-oxopentanoate (R02272, EC 5.4.3.8). Catalysed by glutamate-1-semialdehyde 2,1-aminomutase: Ahos_0189, Ahos_0621.
* 5-Aminolevulinate <=> Porphobilinogen. 2 5-Aminolevulinate <=> Porphobilinogen + 2 H2O (R00036, EC 4.2.1.24). Catalysed by porphobilinogen synthase: Ahos_0622.
* Porphobilinogen <=> Hydroxymethylbilane. 4 Porphobilinogen + H2O <=> Hydroxymethylbilane + 4 Ammonia (R00084, EC 2.5.1.61). Catalysed by hydroxymethylbilane synthase: Ahos_0620.
* Hydroxymethylbilane <=> Uroporphyrinogen III. Hydroxymethylbilane <=> Uroporphyrinogen III + H2O (R03165, EC 4.2.1.75). Catalysed by uroporphyrinogen-III synthase: Ahos_0619.
* Uroporphyrinogen III <=> Precorrin 2. 2 S-Adenosyl-L-methionine + Uroporphyrinogen III <=> 2 S-Adenosyl-L-homocysteine + Precorrin 2 (R03194, EC 2.1.1.107). Catalysed by uroporphyrin-III C-methyltransferase: Ahos_2227.
* 3-Phospho-D-glycerate <=> 3-Phosphonooxypyruvate. 3-Phospho-D-glycerate + NAD+ <=> 3-Phosphonooxypyruvate + NADH + H+ (R01513, EC 1.1.1.95). Catalysed by D-3-phosphoglycerate dehydrogenase / 2-oxoglutarate reductase: Ahos_1339.
* D-Ribose 5-phosphate <=> 5-Phospho-alpha-D-ribose 1-diphosphate. ATP + D-Ribose 5-phosphate <=> AMP + 5-Phospho-alpha-D-ribose 1-diphosphate (R01049, EC 2.7.6.1). Catalysed by ribose-phosphate pyrophosphokinase: Ahos_1245.
* L-Serine <=> 5,10-Methylenetetrahydromethanopterin. L-Serine + 5,6,7,8-Tetrahydromethanopterin <=> 5,10-Methylenetetrahydromethanopterin + Glycine + H2O (R09099, EC 2.1.2.1). Catalysed by glycine hydroxymethyltransferase: Ahos_1306.
* 2-Phospho-D-glycerate <=> 3-Phospho-D-glycerate (R01518, EC 5.4.2.11, 5.4.2.12). Catalysed by 2,3-bisphosphoglycerate-dependent phosphoglycerate mutase: Ahos_2305; 2,3-bisphosphoglycerate-independent phosphoglycerate mutase: Ahos_0709.
* alpha-D-Glucose 6-phosphate <=> beta-D-Fructose 6-phosphate (R02740, EC 5.3.1.9). Catalysed by glucose/mannose-6-phosphate isomerase: Ahos_0490.
* 4-Hydroxybenzoate <=> Phenol. 4-Hydroxybenzoate <=> Phenol + CO2 (R01238, EC 4.1.1.61). Catalysed by flavin prenyltransferase: Ahos_0691.
* Formate <=> CO2. Formate + NAD+ <=> H+ + CO2 + NADH (R00519, EC 1.17.1.9). Catalysed by formate dehydrogenase major subunit: Ahos_1717.
* Formate <=> CO2. Formate + Coenzyme F420 <=> CO2 + Reduced coenzyme F420 (R10797, EC 1.17.98.3). Catalysed by formate dehydrogenase (coenzyme F420) alpha subunit: Ahos_2012.
* L-Aspartate 4-semialdehyde <=> (2S,4S)-4-Hydroxy-2,3,4,5-tetrahydrodipicolinate. L-Aspartate 4-semialdehyde + Pyruvate <=> (2S,4S)-4-Hydroxy-2,3,4,5-tetrahydrodipicolinate + H2O (R10147, EC 4.3.3.7). Catalysed by 4-hydroxy-tetrahydrodipicolinate synthase: Ahos_0505.
* Ammonia <=> L-Glutamine. ATP + L-Glutamate + Ammonia <=> ADP + Orthophosphate + L-Glutamine (R00253, EC 6.3.1.2). Catalysed by glutamine synthetase: Ahos_0460, Ahos_1272, Ahos_2233.
* Acrylic acid <=> Propenoyl-CoA. Acetyl-CoA + Acrylic acid <=> Acetate + Propenoyl-CoA (R05509, EC 2.8.3.12). Catalysed by glutaconate CoA-transferase, subunit A: Ahos_0919; glutaconate CoA-transferase, subunit B: Ahos_0920.
* Sulfite <=> Sulfate. Sulfite + Quinone + H2O <=> Sulfate + Hydroquinone (R11487, EC 1.8.5.6). Catalysed by sulfite dehydrogenase (quinone) subunit SoeA: Ahos_0235; sulfite dehydrogenase (quinone) subunit SoeB: Ahos_0234.
* O-Succinyl-L-homoserine + Hydrogen sulfide <=> L-Homocysteine + Succinate (R01288, EC 2.5.1.48). Catalysed by cystathionine gamma-synthase: Ahos_2168.
* Hydrogen sulfide <=> Polysulfide. n Hydrogen sulfide + n Quinone <=> Polysulfide + n Hydroquinone (R10152, EC 1.8.5.4). Catalysed by sulfide:quinone oxidoreductase: Ahos_0044, Ahos_0141, Ahos_0230, Ahos_0513, Ahos_1000, Ahos_1014.
* Hydrogen sulfide <=> Sulfur. Hydrogen sulfide + NAD+ <=> Sulfur + NADH + H+ (R10419, EC 1.8.1.18). Catalysed by CoA-dependent NAD(P)H sulfur oxidoreductase: Ahos_0488.
* Sulfur <=> Hydrogen sulfide + Sulfite. 4 Sulfur + 4 H2O + Oxygen <=> 2 Hydrogen sulfide + 2 Sulfite (R07365, EC 1.13.11.55). Catalysed by sulfur oxygenase/reductase: Ahos_0131.
* Hydrogen sulfide <=> Sulfur. Hydrogen sulfide + NADP+ <=> Sulfur + NADPH + H+ (R10438, EC 1.8.1.18). Catalysed by CoA-dependent NAD(P)H sulfur oxidoreductase: Ahos_0488.
* D-Fructose 1-phosphate <=> Glycerone phosphate. D-Fructose 1-phosphate <=> Glycerone phosphate + D-Glyceraldehyde (R02568, EC 4.1.2.13). Catalysed by fructose 1,6-bisphosphate aldolase/phosphatase: Ahos_0791; fructose-bisphosphate aldolase, class I: Ahos_1076.
* alpha-D-Glucose <=> beta-D-Glucose (R01602, EC 5.1.3.3). Catalysed by aldose 1-epimerase: Ahos_1886.
* D-Glucose 1-phosphate <=> alpha-D-Glucose 6-phosphate (R00959, EC 5.4.2.2). Catalysed by phosphomannomutase / phosphoglucomutase: Ahos_0595.
* Benzoyl phosphate <=> Benzoate. Benzoyl phosphate + H2O <=> Benzoate + Orthophosphate (R01421, EC 3.6.1.7). Catalysed by acylphosphatase: Ahos_1355.
* L-Homoserine <=> O-Phospho-L-homoserine. ATP + L-Homoserine <=> ADP + O-Phospho-L-homoserine (R01771, EC 2.7.1.39). Catalysed by homoserine kinase: Ahos_2167.
* O-Phospho-L-homoserine <=> L-Threonine. O-Phospho-L-homoserine + H2O <=> L-Threonine + Orthophosphate (R01466, EC 4.2.3.1). Catalysed by threonine synthase: Ahos_1362, Ahos_1466.
* L-Homoserine <=> L-Aspartate 4-semialdehyde. L-Homoserine + NAD+ <=> L-Aspartate 4-semialdehyde + NADH + H+ (R01773, EC 1.1.1.3). Catalysed by homoserine dehydrogenase: Ahos_1092.
* L-Homoserine <=> L-Aspartate 4-semialdehyde. L-Homoserine + NADP+ <=> L-Aspartate 4-semialdehyde + NADPH + H+ (R01775, EC 1.1.1.3). Catalysed by homoserine dehydrogenase: Ahos_1092.
* N-Succinyl-LL-2,6-diaminoheptanedioate <=> LL-2,6-Diaminoheptanedioate. N-Succinyl-LL-2,6-diaminoheptanedioate + H2O <=> Succinate + LL-2,6-Diaminoheptanedioate (R02734, EC 3.5.1.18). Catalysed by succinyl-diaminopimelate desuccinylase: Ahos_0166, Ahos_0196.
* 4-Hydroxyphenylglyoxylate <=> 4-Hydroxybenzaldehyde. 4-Hydroxyphenylglyoxylate <=> 4-Hydroxybenzaldehyde + CO2 (R02672, EC 4.1.1.7). Catalysed by benzoylformate decarboxylase: Ahos_1510.
* alpha-Oxo-benzeneacetic acid <=> Benzaldehyde. alpha-Oxo-benzeneacetic acid <=> Benzaldehyde + CO2 (R01764, EC 4.1.1.7). Catalysed by benzoylformate decarboxylase: Ahos_1510.
* 2,4-Diamino-6-nitrotoluene <=> 2,4-Diamino-6-hydroxylaminotoluene (R08034, EC 1.2.7.1). Catalysed by pyruvate ferredoxin oxidoreductase alpha subunit: Ahos_1950; pyruvate ferredoxin oxidoreductase beta subunit: Ahos_1949; pyruvate ferredoxin oxidoreductase delta subunit: Ahos_1951; pyruvate ferredoxin oxidoreductase gamma subunit: Ahos_1952.

Modules complete in this genome:
* Non-phosphorylative Entner-Doudoroff pathway, gluconate/galactonate => glycerate (M00309)
* Hydroxypropionate-hydroxybutylate cycle (M00375)
* Pentose phosphate pathway, archaea, fructose-6P => ribose-5P (M00580)
* CAM (Crassulacean acid metabolism), dark (M00168)
* Sulfur oxidation, tetrathionate intermediate (S4I) pathway, thiosulfate => sulfur + sulfate + thiosulfate (M00984)
* Sulfur reduction, sulfur => sulfide (M00986)
